iTT548 (Fxe/biomodels): Citric Acid Cycle
Organism: an organism or community that the file does not name
14 reactions and 13 genes.

- Isocitrate <-> H2O + cis-Aconitate in the cytoplasm. isocitrate hydro-lyase (cis-aconitate-forming) (EC 4.2.1.3), encoded by TTC0374.
- Citrate <-> H2O + cis-Aconitate in the cytoplasm. citrate hydro-lyase (cis-aconitate-forming) (EC 4.2.1.3), encoded by TTC0374.
- Isocitrate + Nicotinamide adenine dinucleotide phosphate (NADP) -> Hydron + Oxalosuccinate + Reduced nicotinamide adenine dinucleotide phosphate (NADPH) in the cytoplasm. Isocitrate:NADP+ oxidoreductase (EC 1.1.1.42), encoded by TTC1172.
- Hydron + Oxalosuccinate -> CO2 + alpha-Ketoglutaric acid in the cytoplasm. oxalosuccinate carboxy-lyase (2-oxoglutarate-forming) (EC 1.1.1.42), encoded by TTC1172.
- Nicotinamide adenine dinucleotide (NAD) + Coenzyme A (CoA) + alpha-Ketoglutaric acid -> Nicotinamide adenine dinucleotide (NADH) + CO2 + Succinyl-CoA in the cytoplasm. 2-oxoglutarate:ferredoxin oxidoreductase (decarboxylating) (EC 1.2.7.3), encoded by TTC1591 and TTC1592.
- Adenosine 5'-triphosphate (ATP) + Coenzyme A (CoA) + Succinate <-> Adenosine 5'-diphosphate (ADP) + Orthophosphate + Succinyl-CoA in the cytoplasm. Succinate:CoA ligase (ADP-forming) (EC 6.2.1.5), encoded by TTC0169 and TTC0170.
- Succinyl-CoA + Acetoacetate <-> Succinate + Acetoacetyl-CoA in the cytoplasm. succinyl-CoA:acetoacetate CoA-transferase (EC 2.8.3.5), no gene assigned.
- Succinate + Flavin adenine dinucleotide (FAD) <-> Reduced Flavin adenine dinucleotide (FADH2) + Fumarate in the cytoplasm. Succinate:(acceptor) oxidoreductase (EC 1.3.99.1), encoded by TTC1089 and TTC1090 and TTC1091 and TTC1092.
- L-Malate <-> H2O + Fumarate in the cytoplasm. (S)-malate hydro-lyase (fumarate-forming) (EC 4.2.1.2), encoded by TTC0190.
- Fumarate + Menaquinol -> Succinate + Menaquinone in the cytoplasm. fumarate reductase (menaquinone) (EC 1.3.5.4), encoded by TTC1089.
- Coenzyme A (CoA) + alpha-Ketoglutaric acid + 2 Oxidized ferredoxin <-> CO2 + Succinyl-CoA + 2 Reduced ferredoxin in the cytoplasm. 2-oxoglutarate ferredoxin oxidoreductase subunit beta (EC 1.2.7.3), encoded by TTC1592.
- Nicotinamide adenine dinucleotide (NAD) + L-Malate <-> Hydron + Nicotinamide adenine dinucleotide (NADH) + Oxaloacetate in the cytoplasm. (S)-malate:NAD+ oxidoreductase (EC 1.1.1.37), encoded by TTC0168.
- H2O + Oxaloacetate + Acetyl-CoA -> Hydron + Coenzyme A (CoA) + Citrate in the cytoplasm. acetyl-CoA:oxaloacetate C-acetyltransferase (thioester-hydrolysing) (EC 2.3.3.1), encoded by TTC0978.
- L-Malate + Ubiquinone -> Oxaloacetate + Ubiquinol in the cytoplasm. malate dehydrogenase (quinone) (EC 1.1.5.4), no gene assigned.